One subsystem of AGORA2 Salmonella enterica subsp enterica serovar Newport str CVM 19449, a genome-scale metabolic model of Salmonella enterica subsp enterica serovar Newport str CVM 19449, version 2.01: 19 reactions and 25 genes.

1. ATP phosphoribosyltransferase, EC 2.4.2.17
   ATP + 5-Phospho-alpha-D-ribose 1-diphosphate -> Diphosphate + 1-(5-Phosphoribosyl)-ATP  (cytosol)
   Genes: 796736.3.2786_1.peg
   MetaNetX MNXR68424

2. phosphoribosyl-ATP pyrophosphatase, EC 3.6.1.31
   H2O + 1-(5-Phosphoribosyl)-ATP -> H+ + Diphosphate + 1-(5-Phosphoribosyl)-AMP  (cytosol)
   Genes: 796736.3.2779_5_4.peg
   MetaNetX MNXR4426

3. phosphoribosyl-AMP cyclohydrolase, EC 3.5.4.19
   H2O + 1-(5-Phosphoribosyl)-AMP -> 1-(5-Phosphoribosyl)-5-[(5-phosphoribosylamino)methylideneamino]imidazole-4-carboxamide  (cytosol)
   Genes: 796736.3.2779_5_4.peg
   MetaNetX MNXR4424

4. 1-(5-phosphoribosyl)-5-[(5-phosphoribosylamino)methylideneamino)imidazole-4-carboxamide isomerase, EC 5.3.1.16
   1-(5-Phosphoribosyl)-5-[(5-phosphoribosylamino)methylideneamino]imidazole-4-carboxamide <-> 5-[(5-phospho-1-deoxyribulos-1-ylamino)methylideneamino]-1-(5-phosphoribosyl)imidazole-4-carboxamide  (cytosol)
   Genes: 796736.3.2781_6.peg
   MetaNetX MNXR4439

5. Imidazole-glycerol-3-phosphate synthase, EC 2.4.2.-
   L-glutamine + 5-[(5-phospho-1-deoxyribulos-1-ylamino)methylideneamino]-1-(5-phosphoribosyl)imidazole-4-carboxamide -> 5-Amino-1-(5-Phospho-D-ribosyl)imidazole-4-carboxamide + D-erythro-1-(Imidazol-4-yl)glycerol 3-phosphate + L-glutamate + H+  (cytosol)
   Genes: 796736.3.2782_7.peg
   MetaNetX MNXR31741

6. imidazoleglycerol-phosphate dehydratase, EC 4.2.1.19
   D-erythro-1-(Imidazol-4-yl)glycerol 3-phosphate -> H2O + 3-(Imidazol-4-yl)-2-oxopropyl phosphate  (cytosol)
   Genes: 796736.3.2783_11_8.peg
   MetaNetX MNXR3090

7. Histidinol-phosphate aminotransferase (EC 2.6.1.9)
   2-Oxoglutarate + L-Histidinol phosphate <-> L-glutamate + 3-(Imidazol-4-yl)-2-oxopropyl phosphate  (cytosol)
   Genes: 796736.3.2784_9.peg
   MetaNetX MNXR31722

8. histidinol-phosphatase, EC 3.1.3.15
   H2O + L-Histidinol phosphate -> L-Histidinol + phosphate  (cytosol)
   Genes: 796736.3.2783_11_8.peg
   MetaNetX MNXR2969

9. histidinol dehydrogenase, EC 1.1.1.23
   H2O + L-Histidinol + 2 NAD+ -> 3 H+ + L-histidine + 2 NADH  (cytosol)
   Genes: 796736.3.2785_15.peg
   MetaNetX MNXR2968

10. Histidase, EC 4.3.1.3
   L-histidine -> Ammonium + Urocanate  (cytosol)
   Genes: WP_001095225.1 or SEEN449_RS25370
   MetaNetX MNXR83116

11. Urocanase, EC 4.2.1.49
   H2O + Urocanate -> 4-Imidazolone-5-propanoate  (cytosol)
   Genes: SEEN449_RS25365 or WP_001115209.1
   KEGG R02914; MetaNetX MNXR105150

12. Imidazolonepropionase, EC 3.5.2.7
   4-Imidazolone-5-propanoate + H2O -> N-Formimidoyl-L-glutamate + H+  (cytosol)
   Genes: WP_001249480.1 or SEEN449_RS25350
   Rhea 23663; KEGG R02288; MetaNetX MNXR100896

13. formimidoylglutamase, EC 3.5.3.8
   N-Formimidoyl-L-glutamate + H2O + H+ -> Formamide + L-glutamate  (cytosol)
   Genes: SEEN449_RS25355 or SEEN449_RS28865
   MetaNetX MNXR33152

14. Histidine Decarboxylase, EC 4.1.1.22, 4.1.1.28
   H+ + L-histidine -> CO2 + Histamine  (cytosol)
   Genes: SEEN449_RS30420 or WP_001005548.1
   Rhea 20843; KEGG R01167; MetaNetX MNXR100581

15. L-histidinol:NAD+ oxidoreductase
   L-Histidinol + NAD+ <-> H+ + L-Histidinal + NADH  (cytosol)
   Genes: (SEEN449_RS36755 or WP_000009622.1) or (SEEN449_RS36755 or WP_000009622.1)
   MetaNetX MNXR58251

16. L-histidinal:NAD+ oxidoreductase
   H2O + L-Histidinal + NAD+ -> 2 H+ + L-histidine + NADH  (cytosol)
   Genes: (WP_000009622.1 or SEEN449_RS36755) or (WP_000009622.1 or SEEN449_RS36755)
   MetaNetX MNXR59227

17. Imidazole Acetaldeyde Dehydrogenase, EC 1.2.1.3
   H2O + imidazole-4-acetaldehyde + NAD+ -> 2 H+ + imidazol-4-ylacetate + NADH  (cytosol)
   Genes: SEEN449_RS42295 or WP_000153505.1 or WP_000183994.1 or WP_001097680.1
   Rhea 31062; KEGG R04065; MetaNetX MNXR95745

18. iad[c] amidohydrolase, EC 3.5.1.4
   H2O + Indole-3-acetamide -> indole-3-acetate + Ammonium  (cytosol)
   Genes: SEEN449_RS34570
   MetaNetX MNXR81679

19. N-Formyl-L-aspartate amidohydrolase
   H2O + N-Formyl-L-aspartate <-> L-aspartate + Formate  (cytosol)
   Genes: SEEN449_RS44395

Genes: 796736.3.2786_1.peg, SEEN449_RS25355, SEEN449_RS28865, WP_001095225.1, SEEN449_RS25370, SEEN449_RS30420, WP_001005548.1, 796736.3.2785_15.peg, SEEN449_RS36755, WP_000009622.1, 796736.3.2783_11_8.peg, 796736.3.2784_9.peg, 796736.3.2782_7.peg, SEEN449_RS42295, WP_000153505.1, WP_000183994.1, WP_001097680.1, SEEN449_RS34570, WP_001249480.1, SEEN449_RS25350, SEEN449_RS44395, 796736.3.2779_5_4.peg, 796736.3.2781_6.peg, SEEN449_RS25365, WP_001115209.1

Subsystem: Histidine metabolism